Generated by homology with MetaCyc database (JunGeng/Microbiota-D3): folate transformations II
Organism: Pyramidobacter piscolens W5455
8 reactions and 10 genes.

1. cob(I)alamin-dependent methionine synthase (HOMOCYSMETB12-RXN), EC 2.1.1.13
   5-METHYL-THF-GLU-N + L-homocysteine → L-methionine + H4PteGlun  (system)
   Genes: WP_156797497.1

2. serine hydroxymethyltransferase;5,10-methylenetetrahydrofolate:glycine hydroxymethyltransferase (GLYOHMETRANS-RXN), EC 2.1.2.1
   L-serine + H4PteGlun ⇌ glycine + (-)CH2H4folate + H2O  (system)
   Genes: WP_009163784.1

3. gcv system;glycine decarboxylase;glycine cleavage complex (GCVMULTI-RXN)
   glycine + NAD+ + H4PteGlun ⇌ ammonium + CO2 + (-)CH2H4folate + NADH  (system)
   Genes: gcvPB or gcvPB or gcvT or WP_009165266.1

4. 5,10-methylenetetrahydrofolate reductase;methylene tetrahydrofolate reductase (1.5.1.20-RXN), EC 1.5.1.20
   (-)CH2H4folate + NADH + H+ → 5-METHYL-THF-GLU-N + NAD+  (system)
   Genes: metF

5. NADP-dependent methylene tetrahydrofolate dehydrogenase;NADP+-dependent methylenetetrahydrofolate dehydrogenase;NADP-dependent methylenetetrahydrofolate dehydrogenase;5,10-methylenetetrahydrofolate:NADP+ oxidoreductase (METHYLENETHFDEHYDROG-NADP-RXN), EC 1.5.1.5
   (-)CH2H4folate + NADP+ ⇌ 5-10-METHENYL-THF-GLU-N + NADPH  (system)
   Genes: WP_040551161.1

6. 5,10-methenyltetrahydrofolate hydrolase (RXN-6321)
   5-10-METHENYL-THF-GLU-N + H2O → N5-Formyl-THF-Glu-N + H+  (system)
   Genes: WP_009163784.1

7. methenyl tetrahydrofolate cyclohydrolase;methenyltetrahydrofolate cyclohydrolase;5,10-methenyltetrahydrofolate 5-hydrolase (decyclizing);5,10-methenyl-tetrahydropteroyl-[gamma-Glu] 5-hydrolase (decyclizing) (METHENYLTHFCYCLOHYDRO-RXN), EC 3.5.4.9
   5-10-METHENYL-THF-GLU-N + H2O ⇌ FORMYL-THF-GLU-N + H+  (system)
   Genes: WP_009164702.1 or MWL86_RS02050 or WP_040551161.1

8. formate--tetrahydrofolate ligase;formate:tetrahydrofolate ligase;formyltetrahydrofolate synthetase;formate:tetrahydropteroylpolyglutamate ligase;formate-tetrahydrofolate ligase (FORMATETHFLIG-RXN), EC 6.3.4.3
   ATP + formate + H4PteGlun ⇌ ADP + FORMYL-THF-GLU-N + phosphate  (system)
   Genes: MWL86_RS02055

Genes: WP_156797497.1, WP_009163784.1, gcvPB, gcvT, WP_009165266.1, MWL86_RS02055, metF, WP_040551161.1, WP_009164702.1, MWL86_RS02050